Pyrimidine metabolism in Lactobacillus kefiranofaciens subsp. kefirgranum DSM 10550 = JCM 8572
Subsystem of Lactobacillus kefiranofaciens subsp. kefirgranum DSM 10550 = JCM 8572 (Tjmoutinho/Lactobacillus), a genome-scale metabolic model of Lactobacillus kefiranofaciens subsp. kefirgranum DSM 10550 = JCM 8572. It holds 39 reactions and 35 genes.
The model file names no subsystems; reactions are grouped by the subsystem or pathway that their identifiers have in BiGG, VMH, KEGG or MetaCyc, so a group may be only a fragment of its pathway.

1. ATP:CMP phosphotransferase (rxn00364_c), EC 2.7.4.14, 2.7.4.25
   ATP + CMP + H+ ⇌ ADP + CDP  (cytosol)
   Genes: 1423828_._4_._peg_._1713

2. 2'-Deoxycytidine diphosphate:oxidized-thioredoxin 2'-oxidoreductase (rxn06076_c), EC 1.17.4.1
   CDP + trdrd → H2O + dCDP + trdox  (cytosol)
   Genes: 1423828_._4_._peg_._118 and 1423828_._4_._peg_._119

3. ATP:dCMP phosphotransferase (rxn01219_c), EC 2.7.4.14, 2.7.4.25
   ATP + H+ + dCMP ⇌ ADP + dCDP  (cytosol)
   Genes: 1423828_._4_._peg_._1713

4. NADPH:oxidized-thioredoxin oxidoreductase (rxn05289_c), EC 1.6.4.5, 1.8.1.9
   NADPH + H+ + trdox ⇌ NADP + trdrd  (cytosol)
   Genes: 1423828_._4_._peg_._1397 or 1423828_._4_._peg_._943

5. 2'-Deoxyuridine 5'-triphosphate:oxydized-thioredoxin 2'-oxidoreductase (rxn05235_c), EC 1.17.4.2
   CTP + trdrd → H2O + dCTP + trdox  (cytosol)
   Genes: 1423828_._4_._peg_._502

6. dCTP aminohydrolase (dUMP-forming) (rxn05059_c), EC 3.5.4.30
   2 H2O + dCTP ⇌ PPi + NH3 + H+ + dUMP  (cytosol)
   Genes: 1423828_._4_._peg_._637

7. ATP:deoxyuridine 5'-phosphotransferase (rxn01518_c), EC 2.7.1.21
   ATP + Deoxyuridine ⇌ ADP + H+ + dUMP  (cytosol)
   Genes: 1423828_._4_._peg_._365

8. ATP:dUMP phosphotransferase (rxn01517_c), EC 2.7.4.4, 2.7.4.9
   ATP + H+ + dUMP ⇌ ADP + dUDP  (cytosol)
   Genes: 1423828_._4_._peg_._675

9. 5,10-Methylenetetrahydrofolate:dUMP C-methyltransferase (rxn01520_c), EC 2.1.1.45
   5-10-Methylenetetrahydrofolate + dUMP → dTMP + Dihydrofolate  (cytosol)
   Genes: 1423828_._4_._peg_._1646

10. ATP:thymidine 5'-phosphotransferase (rxn01143_c), EC 2.7.1.21
   ATP + Thymidine ⇌ ADP + H+ + dTMP  (cytosol)
   Genes: 1423828_._4_._peg_._365

11. ATP:dTMP phosphotransferase (rxn01513_c), EC 2.7.4.12, 2.7.4.13, 2.7.4.9
   ATP + H+ + dTMP ⇌ ADP + dTDP  (cytosol)
   Genes: 1423828_._4_._peg_._1015

12. 2'-Deoxyuridine 5'-triphosphate:oxydized-thioredoxin 2'-oxidoreductase (rxn05236_c), EC 1.17.4.2
   UTP + trdrd → H2O + dUTP + trdox  (cytosol)
   Genes: 1423828_._4_._peg_._502

13. dUTP nucleotidohydrolase (rxn01519_c), EC 3.6.1.19, 3.6.1.23
   H2O + dUTP → PPi + 2 H+ + dUMP  (cytosol)
   Genes: 1423828_._4_._peg_._1050

14. 2'-Deoxyuridine 5'-diphosphate:oxidized-thioredoxin 2'-oxidoreductase (rxn06075_c), EC 1.17.4.1
   UDP + trdrd → H2O + dUDP + trdox  (cytosol)
   Genes: 1423828_._4_._peg_._118 and 1423828_._4_._peg_._119

15. dCMP aminohydrolase (rxn01217_c), EC 3.5.4.12
   H2O + H+ + dCMP → NH3 + dUMP  (cytosol)
   Genes: 1423828_._4_._peg_._856

16. Orotidine-5'-phosphate:diphosphate phospho-alpha-D-ribosyl-transferase (rxn01362_c), EC 2.4.2.10
   PRPP + Orotate → PPi + H+ + Orotidylic acid  (cytosol)
   Genes: 1423828_._4_._peg_._614 or 1423828_._4_._peg_._1840

17. orotidine-5'-phosphate carboxy-lyase (UMP-forming) (rxn00710_c), EC 4.1.1.23
   H+ + Orotidylic acid → CO2 + UMP  (cytosol)
   Genes: 1423828_._4_._peg_._615

18. GTP:uridine 5'-phosphotransferase (rxn00713_c), EC 2.7.1.48
   GTP + Uridine ⇌ GDP + H+ + UMP  (cytosol)
   Genes: 1423828_._4_._peg_._1490

19. ATP:UMP phosphotransferase (rxn00119_c), EC 2.7.4.14, 2.7.4.22, 2.7.4.4
   ATP + H+ + UMP ⇌ ADP + UDP  (cytosol)
   Genes: 1423828_._4_._peg_._1080 or 1423828_._4_._peg_._675

20. ATP:uridine 5'-phosphotransferase (rxn00709_c), EC 2.7.1.48
   ATP + Uridine ⇌ ADP + H+ + UMP  (cytosol)
   Genes: 1423828_._4_._peg_._1490

21. ITP:uridine 5'-phosphotransferase (rxn00715_c), EC 2.7.1.48
   ITP + Uridine ⇌ H+ + IDP + UMP  (cytosol)
   Genes: 1423828_._4_._peg_._1490

22. ITP:cytidine 5'-phosphotransferase (rxn00707_c), EC 2.7.1.48
   ITP + Cytidine ⇌ CMP + H+ + IDP  (cytosol)
   Genes: 1423828_._4_._peg_._1713

23. (S)-Dihydroorotate amidohydrolase (rxn01465_c), EC 3.5.2.3
   H2O + S-Dihydroorotate ⇌ H+ + N-Carbamoyl-L-aspartate  (cytosol)
   Genes: 1423828_._4_._peg_._619

24. GTP:cytidine 5'-phosphotransferase (rxn00369_c), EC 2.7.1.-, 2.7.1.48
   GTP + Cytidine ⇌ GDP + CMP + H+  (cytosol)
   Genes: 1423828_._4_._peg_._1490

25. 2',3'-Cyclic CMP 3'-nucleotidohydrolase (rxn02762_c), EC 3.1.4.16
   H2O + 2',3'-Cyclic CMP → H+ + 3'-CMP  (cytosol)
   Genes: 1423828_._4_._peg_._1700

26. 2',3'-Cyclic UMP 3'-nucleotidohydrolase (rxn02522_c), EC 3.1.4.16
   H2O + 2',3'-Cyclic UMP → H+ + 3'-UMP  (cytosol)
   Genes: 1423828_._4_._peg_._1700

27. UTP:L-glutamine amido-ligase (ADP-forming) (rxn00412_c), EC 6.3.4.2
   H2O + ATP + L-Glutamine + UTP → ADP + Phosphate + L-Glutamate + CTP + 2 H+  (cytosol)
   Genes: 1423828_._4_._peg_._532

28. UTP:ammonia ligase(ADP-forming) (rxn00410_c), EC 6.3.4.2
   ATP + NH3 + UTP ⇌ ADP + Phosphate + CTP + 2 H+  (cytosol)
   Genes: 1423828_._4_._peg_._532

29. hydrogen-carbonate:L-glutamine amido-ligase (ADP-forming, carbamate-phosphorylating) (rxn00414_c), EC 6.3.5.5
   H2O + 2 ATP + L-Glutamine + H2CO3 → 2 ADP + Phosphate + L-Glutamate + 2 H+ + Carbamoylphosphate  (cytosol)
   Genes: (1423828_._4_._peg_._1200 or 1423828_._4_._peg_._620) and (1423828_._4_._peg_._1201 or 1423828_._4_._peg_._621)

30. Carbamoyl-phosphate:L-aspartate carbamoyltransferase (rxn01018_c), EC 2.1.3.2
   L-Aspartate + Carbamoylphosphate → Phosphate + H+ + N-Carbamoyl-L-aspartate  (cytosol)
   Genes: 1423828_._4_._peg_._618

31. ATP:cytidine 5'-phosphotransferase (rxn00365_c), EC 2.7.1.-, 2.7.1.213, 2.7.1.48
   ATP + Cytidine ⇌ ADP + CMP + H+  (cytosol)
   Genes: 1423828_._4_._peg_._1490

32. UTP:cytidine 5'-phosphotransferase (rxn00368_c), EC 2.7.1.48
   UTP + Cytidine ⇌ UDP + CMP + H+  (cytosol)
   Genes: 1423828_._4_._peg_._1490

33. Deoxycytidine aminohydrolase (rxn01800_c), EC 3.5.4.14, 3.5.4.5
   H2O + H+ + Deoxycytidine → NH3 + Deoxyuridine  (cytosol)
   Genes: 1423828_._4_._peg_._637 or 1423828_._4_._peg_._668

34. deoxyuridine:orthophosphate 2-deoxy-D-ribosyltransferase (rxn01799_c), EC 2.4.2.1, 2.4.2.23, 2.4.2.3
   Phosphate + Deoxyuridine ⇌ Uracil + deoxyribose-1-phosphate  (cytosol)
   Genes: 1423828_._4_._peg_._242 or 1423828_._4_._peg_._244

35. uracil hydro-lyase (adding D-ribose 5-phosphate;pseudouridine-5'-phosphate-forming) (rxn00776_c), EC 3.2.-.-, 4.2.1.70
   Uracil + ribose-5-phosphate → H2O + Pseudouridine 5'-phosphate  (cytosol)
   Genes: 1423828_._4_._peg_._1199 and 1423828_._4_._peg_._1710

36. UMP:diphosphate phospho-alpha-D-ribosyltransferase (rxn00711_c), EC 2.4.2.9
   Uracil + PRPP → PPi + H+ + UMP  (cytosol)
   Genes: (1423828_._4_._peg_._1505 or 1423828_._4_._peg_._617) and 1423828_._4_._peg_._369

37. Uridine:phosphate alpha-D-ribosyltransferase (rxn01366_c), EC 2.4.2.2, 2.4.2.3
   Phosphate + Uridine ⇌ Uracil + Ribose 1-phosphate  (cytosol)
   Genes: 1423828_._4_._peg_._244 or 1423828_._4_._peg_._643

38. Cytidine:orthophosphate alpha-D-ribosyltransferase (rxn01648_c), EC 2.4.2.2
   Phosphate + Cytidine ⇌ Cytosine + Ribose 1-phosphate  (cytosol)
   Genes: 1423828_._4_._peg_._244

39. Cytidine aminohydrolase (rxn01368_c), EC 3.5.4.5
   H2O + H+ + Cytidine → NH3 + Uridine  (cytosol)
   Genes: 1423828_._4_._peg_._637 or 1423828_._4_._peg_._668